TCA cycle I (prokaryotic) in Phocaeicola vulgatus ATCC 8482
Subsystem of Generated by homology with MetaCyc database (JunGeng/Microbiota-D3), a genome-scale metabolic model of Phocaeicola vulgatus ATCC 8482. It holds 5 reactions and 6 genes.

1. fumarase;fumarate hydratase;fumarase C;fumarase A;fumarase B, EC 4.2.1.2
   (S)-malate <=> fumarate + H2O  (system)
   Genes: BVU_RS09420 [WP_005839827.1]

2. succinate dehydrogenase (quinone), EC 1.3.5.1
   ETR-Quinones + succinate => ETR-Quinols + fumarate  (system)
   Genes: BVU_RS06270 [WP_005849842.1]

3. malate dehydrogenase;malate dehydrogenase (NAD-linked);malate dehydrogenase (NAD), EC 1.1.1.37
   (S)-malate + NAD+ <=> NADH + oxaloacetate + H+  (system)
   Genes: BVU_RS02370 [WP_005840814.1] or mdh [WP_005845592.1]

4. citrate synthase, EC 2.3.3.16, 2.3.3.1
   acetyl-CoA + oxaloacetate + H2O => citrate + CoA + H+  (system)
   Genes: BVU_RS09940 [WP_005845878.1]

5. citrate hydro-lyase;citrate dehydratase;citrate hydro-lyase (cis-aconitate-forming);aconitase;aconitate hydratase;Cytoplasmic aconitate hydratase
   citrate <=> cis-aconitate + H2O  (system)
   Genes: BVU_RS09930 [WP_016270900.1]